One subsystem of AGORA2 Escherichia coli KTE59, a genome-scale metabolic model of Escherichia coli KTE59, version 2.01: 20 reactions and 17 genes.

- Glyceraldehyde 3-phosphate + H+ + Pyruvate -> CO2 + 1-deoxy-D-xylulose 5-phosphate in the cytosol. 1-deoxy-D-xylulose 5-phosphate synthase (EC 4.1.3.37), encoded by 1182666.3.976.peg.
- 1-deoxy-D-xylulose 5-phosphate + H+ + NADPH <-> 2-C-methyl-D-erythritol 4-phosphate + NADP+ in the cytosol. 1-deoxy-D-xylulose reductoisomerase, reversible (EC 1.1.1.267), encoded by A1SQ_RS20265 or WP_000811911.1.
- 2-C-methyl-D-erythritol 4-phosphate + CTP + H+ -> 4-(cytidine 5-diphospho)-2-C-methyl-D-erythritol + Diphosphate in the cytosol. 2-C-methyl-D-erythritol 4-phosphate cytidylyltransferase (EC 2.7.7.60), encoded by A1SQ_RS07410 or WP_000246149.1.
- 4-(cytidine 5-diphospho)-2-C-methyl-D-erythritol + ATP -> 2-phospho-4-(cytidine 5-diphospho)-2-C-methyl-D-erythritol + ADP + H+ in the cytosol. 4-(cytidine 5-diphospho)-2-C-methyl-D-erythritol kinase (EC 2.7.1.148), encoded by A1SQ_RS14960.
- 2-phospho-4-(cytidine 5-diphospho)-2-C-methyl-D-erythritol -> 2-C-methyl-D-erythritol 2,4-cyclodiphosphate + CMP in the cytosol. 2-C-methyl-D-erythritol 2,4-cyclodiphosphate synthase (EC 4.6.1.12), encoded by A1SQ_RS07415 or WP_001219247.1.
- 2-C-methyl-D-erythritol 2,4-cyclodiphosphate + NADH -> 1-hydroxy-2-methyl-2-(E)-butenyl 4-diphosphate + H2O + NAD+ in the cytosol. 2C-methyl-D-erythritol 2,4 cyclodiphosphate dehydratase (EC 1.17.7.1), encoded by A1SQ_RS08665.
- 1-hydroxy-2-methyl-2-(E)-butenyl 4-diphosphate + H+ + NADH -> Dimethylallyl diphosphate + H2O + NAD+ in the cytosol. 1-hydroxy-2-methyl-2-(E)-butenyl 4-diphosphate reductase (dmpp) (EC 1.17.1.2), encoded by A1SQ_RS20990 or WP_001166403.1.
- Aspulvinone E + 2 Dimethylallyl diphosphate <-> Aspulvinone H + 2 Diphosphate in the cytosol. Dimethylallyl-diphosphate:aspulvinone-E dimethylallyltransferase, encoded by A1SQ_RS23495.
- 1-hydroxy-2-methyl-2-(E)-butenyl 4-diphosphate + H+ + NADPH <-> Dimethylallyl diphosphate + H2O + NADP+ in the cytosol. 4-hydroxy-3-methylbut-2-enyl diphosphate reductase (NADP), reversible (EC 1.17.1.2), encoded by A1SQ_RS20990 or WP_001166403.1.
- Dimethylallyl diphosphate + Leachianone G <-> Diphosphate + Sophoraflavanone G in the cytosol. dimethylallyl-diphosphate:leachianone-G 2-dimethylallyltransferase, encoded by A1SQ_RS22405.
- Dimethylallyl diphosphate + Naringenin <-> Flavaprenin + Diphosphate in the cytosol. dimethylallyl-diphosphate:naringenin 8-dimethylallyltransferase, encoded by A1SQ_RS00440 or WP_001305044.1.
- 1-hydroxy-2-methyl-2-(E)-butenyl 4-diphosphate + H+ + NADH -> H2O + Isopentenyl diphosphate + NAD+ in the cytosol. 1-hydroxy-2-methyl-2-(E)-butenyl 4-diphosphate reductase (ipdp) (EC 1.17.1.2), encoded by A1SQ_RS20990 or WP_001166403.1.
- 2-trans,6-trans,10-trans-geranylgeranyl diphosphate(3-) + Isopentenyl diphosphate -> all-trans-Pentaprenyl diphosphate + Diphosphate in the cytosol. geranylgeranyltranstransferase (EC 2.5.1.81), encoded by A1SQ_RS04815.
- Isopentenyl diphosphate + all-trans-Pentaprenyl diphosphate -> all-trans-Hexaprenyl diphosphate + Diphosphate in the cytosol. trans-pentaprenyltranstransferase (EC 2.5.1.90), encoded by A1SQ_RS04815.
- all-trans-Hexaprenyl diphosphate + Isopentenyl diphosphate -> all-trans-Heptaprenyl diphosphate + Diphosphate in the cytosol. trans-hexaprenyltranstransferase (EC 2.5.1.30), encoded by A1SQ_RS04815.
- all-trans-Heptaprenyl diphosphate + Isopentenyl diphosphate -> all-trans-Octaprenyl diphosphate + Diphosphate in the cytosol. all-trans-Heptaprenyltransferase (EC 2.5.1.90), encoded by A1SQ_RS04815.
- Farnesyl diphosphate + 4 Isopentenyl diphosphate -> all-trans-Heptaprenyl diphosphate + 4 Diphosphate in the cytosol. prenyl transferase (EC 2.5.1.30), no gene assigned.
- 1-hydroxy-2-methyl-2-(E)-butenyl 4-diphosphate + H+ + NADPH -> H2O + Isopentenyl diphosphate + NADP+ in the cytosol. isopentenyl-diphosphateNAD(P)+ oxidoreductase (EC 1.17.1.2), encoded by WP_001166403.1 or A1SQ_RS20990.
- H2O + O2 + Prenyl-L-cysteine -> L-cysteine + Hydrogen peroxide + Prenal in the cytosol. S-prenyl-L-cysteine:oxygen oxidoreductase, encoded by WP_001305659.1.
- 4-hydroxybenzoate + all-trans-Nonaprenyl diphosphate; solanesyl diphosphate <-> Nonaprenyl-4-hydroxybenzoate + Diphosphate in the cytosol. solanesyl-diphosphate:4-hydroxybenzoate nonaprenyltransferase, encoded by A1SQ_RS23495.

Subsystem: Terpenoid backbone biosynthesis